Steroid hormone biosynthesis in Mycobacterium tuberculosis str. Beijing/NITR203
Subsystem of Path2Models BMID000000142540, a genome-scale metabolic model of Mycobacterium tuberculosis str. Beijing/NITR203. It holds 1 reaction and 1 gene.
The model assigns no subsystems; reactions are grouped by the KEGG pathway of their KEGG reaction, so a group may be only a fragment of its pathway. Arrows are two-way because the pipeline did not curate directions.

1. Pregnanediol:NAD+ oxidoreductase (MNXR5923_i), EC 1.1.1.53
   H(+) + NADH(2-) + 3beta-hydroxy-5beta-pregnan-20-one ⇌ Pregnanediol + NAD(+)  (intracellular)
   Genes: J112_10705